One subsystem of 1950498.0 (lanl/friendlyNets), a genome-scale metabolic model of Bacteroidales bacterium UBA3681: 13 reactions and 12 genes.
The model file names no subsystems; reactions are grouped by the subsystem or pathway that their identifiers have in BiGG, VMH, KEGG or MetaCyc, so a group may be only a fragment of its pathway.

reaction | equation | compartment | EC | gene rule | PMID
UDP-glucose:NAD+ 6-oxidoreductase | UDP-glucose + H2O + 2 NAD <-> UDPglucuronate + 2 NADH + 3 H+ | cytosol | 1.1.1.22 | MDA3822445.1 or MDA3821764.1 | -
ATP:D-ribulose 5-phosphotransferase | D-Ribulose + ATP -> ADP + H+ + D-Ribulose5-phosphate | cytosol | 2.7.1.16, 2.7.1.47 | MDA3823622.1 | -
5-Dehydro-4-deoxy-D-glucuronate ketol-isomerase | 5-Dehydro-4-deoxy-D-glucuronate <-> 2,5-Diketo-3-deoxy-D-gluconate | cytosol | 5.3.1.17 | MDA3823512.1 | -
2-Dehydro-3-deoxy-D-gluconate:NAD+ 5-oxidoreductase | 2-keto-3-deoxygluconate + NAD <-> NADH + H+ + 2,5-Diketo-3-deoxy-D-gluconate | cytosol | 1.1.1.125, 1.1.1.127 | MDA3824285.1 | -
L-Arabinose aldose-ketose-isomerase | L-Arabinose <-> L-Ribulose | cytosol | 5.3.1.4 | MDA3823620.1 | -
ATP:L-ribulose 5-phosphotransferase | ATP + L-Ribulose -> ADP + H+ + L-ribulose-5-phosphate | cytosol | 2.7.1.16 | MDA3823622.1 | -
L-ribulose-5-phosphate 4-epimerase | L-ribulose-5-phosphate <-> D-Xylulose5-phosphate | cytosol | 5.1.3.4 | MDA3823621.1 | -
D-Galacturonate aldose-ketose-isomerase | D-Galacturonate <-> D-Tagaturonate | cytosol | 5.3.1.12 | MDA3822598.1 | -
D-Galacturonate aldose-ketose-isomerase | galacturonate <-> D-Tagaturonate | cytosol | 5.3.1.12 | MDA3822598.1 | -
ATP:L-xylulose 1-phosphotransferase | L-Lyxulose + ATP -> L-Xylulose 1-phosphate + ADP + H+ | cytosol | 2.7.1.5 | MDA3823404.1 | -
D-Mannonate:NAD+ 5-oxidoreductase | D-Mannonate + NAD <-> D-Fructuronate + NADH + H+ | cytosol | 1.1.1.57 | MDA3822601.1 or MDA3823148.1 | -
D-glucuronate aldose-ketose-isomerase | Glucuronate <-> D-Fructuronate | cytosol | 5.3.1.12 | MDA3822598.1 | -
L-lyxose aldose-ketose-isomerase | L-Lyxulose <-> L-Lyxose | cytosol | 5.3.1.- | MDA3823335.1 | -

Subsystem: Pentose and glucuronate interconversions